A KEGG organism pathway
Organism: Leptospira interrogans serovar Lai IPAV (Prokaryotes > Bacteria > Spirochaetota > Leptospira)
Projected from a reference pathway through KEGG orthologs, so not all of it need apply to this organism.

[Reactions]
* Palmitoyl-CoA => Hexadecanoic acid. Palmitoyl-CoA + H2O <=> CoA + Hexadecanoic acid (R01274, EC 3.1.2.2, 3.1.2.-). Catalysed by acyl-CoA thioesterase I: LIF_A0340, tesA (LIF_A2097); acyl-CoA thioesterase: LIF_A1761.
* Stearoyl-CoA => Oleoyl-CoA. Stearoyl-CoA + 2 Ferrocytochrome b5 + Oxygen + 2 H+ <=> Oleoyl-CoA + 2 Ferricytochrome b5 + 2 H2O (R02222, EC 1.14.19.1). Catalysed by stearoyl-CoA desaturase (Delta-9 desaturase): ole1 (LIF_B053).
* Palmitoyl-CoA => Palmitoleoyl-CoA. Palmitoyl-CoA + 2 Ferrocytochrome b5 + Oxygen + 2 H+ <=> Palmitoleoyl-CoA + 2 Ferricytochrome b5 + 2 H2O (R12173, EC 1.14.19.1). Catalysed by stearoyl-CoA desaturase (Delta-9 desaturase): ole1.

This pathway is Biosynthesis of unsaturated fatty acids - Leptospira interrogans serovar Lai IPAV.
KEGG pathway lie01040
Class: Metabolism > Lipid metabolism
